# Cardiolipin Biosynthesis CL(10:0/18:1(11Z)/18:1(9Z)/24:1(11Z)) (PW005713)

Organism: Saccharomyces cerevisiae S288C
Source: YMDB

## Reactions of these enzymes among the pathway's metabolites
1. PA(10:0/18:1(11Z)) + Hydrogen Ion + Cytidine triphosphate => Pyrophosphate + CDP-DG(10:0/18:1(11Z)); enzyme: Phosphatidate cytidylyltransferase (CDS1), Phosphatidate cytidylyltransferase, mitochondrial (TAM41)
2. CDP-DG(10:0/18:1(11Z)) + Glycerol 3-phosphate => PGP(16:0/16:0) + Hydrogen Ion + Cytidine monophosphate; enzyme: CDP-diacylglycerol--glycerol-3-phosphate 3-phosphatidyltransferase (PGS1)
3. PGP(16:0/16:0) + water => phosphate + PG(16:0/16:0); enzyme: Phosphatidylglycerophosphatase GEP4, mitochondrial (GEP4)
4. PG(16:0/16:0) + CDP-DG(18:1(9Z)/24:1(11Z)) => Cytidine monophosphate + Hydrogen Ion + CL(10:0/18:1(11Z)/18:1(9Z)/24:1(11Z)); enzyme: Cardiolipin synthase (CRD1)
5. CL(10:0/18:1(11Z)/18:1(9Z)/24:1(11Z)) => 1-MLCL(0:0/16:0/16:0/16:0); enzyme: Cld1p (N1P9W4)
6. 2-MLCL(16:0/16:0/16:0/0:0) => CL(10:0/18:1(11Z)/18:1(9Z)/24:1(11Z)); enzyme: Taz1p (N1NWI7)

## Proteins
Probable 1-acyl-sn-glycerol-3-phosphate acyltransferase (SLC1, YDL052C, P33333); Glycerol-3-phosphate O-acyltransferase 1 (GPT1, YBL011W, P32784); Glycerol-3-phosphate O-acyltransferase 2 (GPT2, YKR067W, P36148); Lysophospholipid acyltransferase (ALE1, YOR175C, Q08548); CDP-diacylglycerol--glycerol-3-phosphate 3-phosphatidyltransferase (PGS1, YCL004W, P25578); Phosphatidate cytidylyltransferase (CDS1, YBR029C, P38221); Cardiolipin synthase (CRD1, YDL142C, Q07560); Lipase 5 (TGL5, YOR081C, Q12043); Lipase 4 (TGL4, YKR089C, P36165); Phosphatidylglycerophosphatase GEP4, mitochondrial (GEP4, YHR100C, P38812); Taz1p (N1NWI7); Cld1p (N1P9W4); Mitochondrial distribution and morphology protein 35 (MDM35, YKL053C-A, O60200); Mitochondrial distribution and morphology protein 10 (MDM10, YAL010C, P18409); Maintenance of mitochondrial morphology protein 1 (MMM1, YLL006W, P41800); Mitochondrial distribution and morphology protein 34 (MDM34, YGL219C, P53083); Phosphatidate cytidylyltransferase, mitochondrial (TAM41, YGR046W, P53230); Protein UPS1, mitochondrial (UPS1, YLR193C, Q05776); Lysophosphatidic acid:oleoyl-CoA acyltransferase 1 (LOA1, YPR139C, Q06508); Mitochondrial distribution and morphology protein 12 (MDM12, YOL009C, Q92328)

## Metabolites
Coenzyme A; Glycerol 3-phosphate; Pyrophosphate; LPA(16:0/0:0); Cytidine triphosphate; Palmityl-CoA; Dihydroxyacetone phosphate; Cytidine monophosphate; NADPH; NADP; hexadec-2-enoyl-CoA; palmitoyl-CoA; hydron; water; phosphate; PA(16:0/16:1(9Z)); CL(10:0/18:1(11Z)/18:1(9Z)/24:1(11Z)); 1-MLCL(0:0/16:0/16:0/16:0); 2-MLCL(16:0/16:0/16:0/0:0); CDP-DG(10:0/18:1(11Z)); CDP-DG(18:1(9Z)/24:1(11Z)); PA(10:0/18:1(11Z)); PGP(16:0/16:0); PG(16:0/16:0); Glycerone phosphate